Lactobacillus reuteri strain KLR3006 (Tjmoutinho/Lactobacillus): Purine metabolism
Organism: Limosilactobacillus reuteri
51 reactions and 42 genes.
The model file names no subsystems; reactions are grouped by the subsystem or pathway that their identifiers have in BiGG, VMH, KEGG or MetaCyc, so a group may be only a fragment of its pathway.

1. ATP phosphohydrolase (protein-secreting) (rxn00062_c), EC 3.6.1.15, 3.6.1.3, 3.6.1.5
   H2O + ATP -> ADP + Phosphate + H+  (cytosol)
   Genes: 1598_._307_._peg_._1469 or 1598_._307_._peg_._169 or 1598_._307_._peg_._943

2. inosine:phosphate alpha-D-ribosyltransferase (rxn01358_c), EC 2.4.2.1, 2.4.2.15
   Phosphate + Inosine <-> HYXN + Ribose 1-phosphate  (cytosol)
   Genes: 1598_._307_._peg_._1537

3. IMP:diphosphate phospho-D-ribosyltransferase (rxn00836_c), EC 2.4.2.8
   PRPP + HYXN -> PPi + H+ + IMP  (cytosol)
   Genes: 1598_._307_._peg_._2103 or 1598_._307_._peg_._2467

4. IMP:L-aspartate ligase (GDP-forming) (rxn00838_c), EC 6.3.4.4
   GTP + L-Aspartate + IMP -> Phosphate + GDP + 2 H+ + Adenylosuccinate  (cytosol)
   Genes: 1598_._307_._peg_._1259

5. N6-(1,2-dicarboxyethyl)AMP AMP-lyase (fumarate-forming) (rxn00800_c), EC 4.3.2.2
   Adenylosuccinate <-> AMP + Fumarate  (cytosol)
   Genes: 1598_._307_._peg_._613 or 1598_._307_._peg_._613

6. 1-(5'-Phosphoribosyl)-5-amino-4-(N-succinocarboxamide)-imidazole AMP-lyase (rxn03136_c), EC 4.3.2.2
   SAICAR <-> H+ + Fumarate + AICAR  (cytosol)
   Genes: 1598_._307_._peg_._613 or 1598_._307_._peg_._613

7. 10-Formyltetrahydrofolate:5'-phosphoribosyl-5-amino-4-imidazolecarboxamide formyltransferase (rxn03137_c), EC 2.1.2.3
   10-Formyltetrahydrofolate + AICAR <-> Tetrahydrofolate + FAICAR  (cytosol)
   Genes: 1598_._307_._peg_._621 and 1598_._307_._peg_._621

8. 10-Formyltetrahydrofolate:5'-phosphoribosylglycinamide formyltransferase (rxn03004_c), EC 2.1.2.2
   10-Formyltetrahydrofolate + GAR <-> H+ + Tetrahydrofolate + N-Formyl-GAR  (cytosol)
   Genes: 1598_._307_._peg_._620 or 1598_._307_._peg_._620

9. 5'-Phosphoribosylformylglycinamide:L-glutamine amido-ligase (ADP-forming) (rxn03084_c), EC 6.3.5.3
   H2O + ATP + L-Glutamine + N-Formyl-GAR -> ADP + Phosphate + L-Glutamate + H+ + 5'-Phosphoribosylformylglycinamidine  (cytosol)
   Genes: 1598_._307_._peg_._615 and 1598_._307_._peg_._616 and 1598_._307_._peg_._617

10. 2-(Formamido)-N1-(5-phosphoribosyl)acetamidine cyclo-ligase (ADP-forming) (rxn02937_c), EC 6.3.3.1
   ATP + 5'-Phosphoribosylformylglycinamidine <-> ADP + Phosphate + H+ + AIR  (cytosol)
   Genes: 1598_._307_._peg_._619 or 1598_._307_._peg_._619

11. IMP 1,2-hydrolase (decyclizing) (rxn00832_c), EC 2.1.2.3, 3.5.4.10
   H2O + IMP <-> FAICAR  (cytosol)
   Genes: 1598_._307_._peg_._621 and 1598_._307_._peg_._621

12. IMP:NAD+ oxidoreductase (rxn00834_c), EC 1.1.1.205
   H2O + NAD + IMP <-> NADH + H+ + XMP  (cytosol)
   Genes: 1598_._307_._peg_._1535

13. Inosine ribohydrolase (rxn01299_c), EC 3.2.2.1, 3.2.2.2, 3.2.2.8
   H2O + Inosine <-> D-Ribose + HYXN  (cytosol)
   Genes: 1598_._307_._peg_._149

14. Adenosine ribohydrolase (rxn00927_c), EC 3.2.2.1, 3.2.2.7, 3.2.2.8
   H2O + Adenosine <-> D-Ribose + Adenine  (cytosol)
   Genes: 1598_._307_._peg_._149

15. Xanthosine ribohydrolase (rxn01545_c), EC 3.2.2.1, 3.2.2.8
   H2O + Xanthosine <-> D-Ribose + XAN  (cytosol)
   Genes: 1598_._307_._peg_._149

16. Guanosine ribohydrolase (rxn01226_c), EC 3.2.2.1, 3.2.2.8
   H2O + Guanosine <-> D-Ribose + Guanine  (cytosol)
   Genes: 1598_._307_._peg_._149

17. guanosine:phosphate alpha-D-ribosyltransferase (rxn01548_c), EC 2.4.2.1, 2.4.2.15
   Phosphate + Guanosine <-> Guanine + Ribose 1-phosphate  (cytosol)
   Genes: 1598_._307_._peg_._1537

18. GMP:diphosphate 5-phospho-alpha-D-ribosyltransferase (rxn00915_c), EC 2.4.2.22, 2.4.2.7, 2.4.2.8
   PRPP + Guanine -> PPi + H+ + GMP  (cytosol)
   Genes: 1598_._307_._peg_._2103 or 1598_._307_._peg_._2467

19. inosine-5'-phosphate:NADP+ oxidoreductase (aminating) (rxn00837_c), EC 1.6.6.8, 1.7.1.7
   NADPH + 2 H+ + GMP -> NADP + NH3 + IMP  (cytosol)
   Genes: 1598_._307_._peg_._1258

20. ATP:GMP phosphotransferase (rxn00239_c), EC 2.7.4.8
   ATP + H+ + GMP <-> ADP + GDP  (cytosol)
   Genes: (1598_._307_._peg_._182 or 1598_._307_._peg_._728) or (1598_._307_._peg_._182 or 1598_._307_._peg_._728)

21. Deoxyguanosine:orthophosphate ribosyltransferase (rxn01446_c), EC 2.4.2.1, 2.4.2.4
   Phosphate + Deoxyguanosine <-> Guanine + deoxyribose-1-phosphate  (cytosol)
   Genes: 1598_._307_._peg_._1537

22. Deoxyadenosine:orthophosphate ribosyltransferase (rxn01859_c), EC 2.4.2.1
   Phosphate + Deoxyadenosine <-> Adenine + deoxyribose-1-phosphate  (cytosol)
   Genes: 1598_._307_._peg_._1537

23. AMP:diphosphate phospho-D-ribosyltransferase (rxn00139_c), EC 2.4.2.7, 2.4.2.8
   PRPP + Adenine -> PPi + AMP + H+  (cytosol)
   Genes: 1598_._307_._peg_._1637

24. Adenosine:phosphate alpha-D-ribosyltransferase (rxn01138_c), EC 2.4.2.1
   Phosphate + Adenosine <-> Adenine + Ribose 1-phosphate  (cytosol)
   Genes: 1598_._307_._peg_._1537

25. urate-3-ribonucleoside:phosphate D-ribosyltransferase (rxn06205_c), EC 2.4.2.16
   Phosphate + Urate-3-ribonucleoside <-> Urate + Ribose 1-phosphate  (cytosol)
   Genes: 1598_._307_._peg_._1538

26. Xanthosine:orthophosphate ribosyltransferase (rxn01649_c), EC 2.4.2.-, 2.4.2.1
   Phosphate + Xanthosine <-> XAN + Ribose 1-phosphate  (cytosol)
   Genes: 1598_._307_._peg_._1537

27. XMP:pyrophosphate phosphoribosyltransferase (rxn01544_c), EC 2.4.2.22, 2.4.2.8
   PRPP + XAN -> PPi + H+ + XMP  (cytosol)
   Genes: (1598_._307_._peg_._2103 or 1598_._307_._peg_._2467) or 1598_._307_._peg_._2519

28. Deoxyinosine:orthophosphate ribosyltransferase (rxn01985_c), EC 2.4.2.1, 2.4.2.4
   Phosphate + Deoxyinosine <-> HYXN + deoxyribose-1-phosphate  (cytosol)
   Genes: 1598_._307_._peg_._1537

29. guanosine-3',5'-bis(diphosphate) 3'-diphosphohydrolase (rxn00242_c), EC 3.1.7.2
   H2O + Guanosine 3',5'-bis(diphosphate) -> PPi + GDP  (cytosol)
   Genes: 1598_._307_._peg_._2335

30. ATP:AMP phosphotransferase (rxn00097_c), EC 2.7.4.3
   ATP + AMP + H+ <-> 2 ADP  (cytosol)
   Genes: 1598_._307_._peg_._2504

31. 2'-Deoxyguanosine 5'-triphosphate:oxydized-thioredoxin 2'-oxidoreductase (rxn05234_c), EC 1.17.4.2
   GTP + trdrd -> H2O + dGTP + trdox  (cytosol)
   Genes: 1598_._307_._peg_._2136

32. ATP:dGDP phosphotransferase (rxn01353_c), EC 2.7.4.6
   ATP + dGDP <-> ADP + dGTP  (cytosol)
   Genes: 1598_._307_._peg_._1470

33. 2'-Deoxyguanosine 5'-diphosphate:oxidized-thioredoxin 2'-oxidoreductase (rxn05233_c), EC 1.17.4.1
   GDP + trdrd <-> H2O + dGDP + trdox  (cytosol)
   Genes: 1598_._307_._peg_._1129 and 1598_._307_._peg_._1130 and 1598_._307_._peg_._1688

34. ATP:(d)GMP phosphotransferase (rxn01509_c), EC 2.7.4.12, 2.7.4.8
   ATP + H+ + dGMP <-> ADP + dGDP  (cytosol)
   Genes: (1598_._307_._peg_._182 or 1598_._307_._peg_._728) or (1598_._307_._peg_._182 or 1598_._307_._peg_._728)

35. ATP:deoxyguanosine 5'-phosphotransferase (rxn01444_c), EC 2.7.1.113
   ATP + Deoxyguanosine <-> ADP + H+ + dGMP  (cytosol)
   Genes: ((1598_._307_._peg_._1165 or 1598_._307_._peg_._2275) and (1598_._307_._peg_._1165 or 1598_._307_._peg_._2275)) or (1598_._307_._peg_._1165 or 1598_._307_._peg_._2275)

36. 5-phosphoribosylamine:diphosphate phospho-alpha-D-ribosyltransferase (glutamate-amidating) (rxn00790_c), EC 2.4.2.14
   H2O + L-Glutamine + PRPP -> PPi + L-Glutamate + H+ + 5-Phosphoribosylamine  (cytosol)
   Genes: 1598_._307_._peg_._618

37. 5-Phospho-D-ribosylamine:glycine ligase (ADP-forming) (rxn02895_c), EC 6.3.4.13
   ATP + Glycine + 5-Phosphoribosylamine -> ADP + Phosphate + H+ + GAR  (cytosol)
   Genes: 1598_._307_._peg_._622

38. ATP:GDP phosphotransferase (rxn00237_c), EC 2.7.4.6
   ATP + GDP <-> ADP + GTP  (cytosol)
   Genes: 1598_._307_._peg_._1470

39. 1-(5-Phosphoribosyl)-5-amino-4-carboxyimidazole:L-aspartate ligase (ADP-forming) (rxn03147_c), EC 6.3.2.6
   ATP + L-Aspartate + 5'-Phosphoribosyl-4-carboxy-5-aminoimidazole -> ADP + Phosphate + H+ + SAICAR  (cytosol)
   Genes: 1598_._307_._peg_._614 or 1598_._307_._peg_._619

40. ATP:IDP phosphotransferase (rxn00515_c), EC 2.7.4.6
   ATP + IDP <-> ADP + ITP  (cytosol)
   Genes: 1598_._307_._peg_._1470

41. ADPribose ribophosphohydrolase (rxn00775_c), EC 3.6.1.-, 3.6.1.13, 3.6.1.21
   H2O + ADPribose -> AMP + 2 H+ + ribose-5-phosphate  (cytosol)
   Genes: 1598_._307_._peg_._1946 or 1598_._307_._peg_._82

42. ATP:deoxyadenosine 5'-phosphotransferase (rxn01508_c), EC 2.7.1.76
   ATP + Deoxyadenosine <-> ADP + H+ + dAMP  (cytosol)
   Genes: (1598_._307_._peg_._1165 or 1598_._307_._peg_._2275) and (1598_._307_._peg_._1165 or 1598_._307_._peg_._2275)

43. ATP:dAMP phosphotransferase (rxn01127_c), EC 2.7.4.11, 2.7.4.3
   ATP + H+ + dAMP <-> ADP + dADP  (cytosol)
   Genes: 1598_._307_._peg_._2504

44. ATP:dADP phosphotransferase (rxn00839_c), EC 2.7.4.6
   ATP + dADP <-> ADP + dATP  (cytosol)
   Genes: 1598_._307_._peg_._1470

45. 2'-Deoxyadenosine 5'-diphosphate:oxidized-thioredoxin 2'-oxidoreductase (rxn05231_c), EC 1.17.4.1
   ADP + trdrd -> H2O + dADP + trdox  (cytosol)
   Genes: 1598_._307_._peg_._1129 and 1598_._307_._peg_._1130 and 1598_._307_._peg_._1688

46. ATP:GTP 3'-diphosphotransferase (rxn00303_c), EC 2.7.6.5
   ATP + GTP <-> AMP + 2 H+ + Guanosine 5'-triphosphate,3'-diphosphate  (cytosol)
   Genes: 1598_._307_._peg_._2335 or (1598_._307_._peg_._1246 or 1598_._307_._peg_._2318)

47. ATP:adenosine 5'-phosphotransferase (rxn00134_c), EC 2.7.1.20, 2.7.1.74
   ATP + Adenosine <-> ADP + AMP + H+  (cytosol)
   Genes: 1598_._307_._peg_._762

48. ATP:carbamate phosphotransferase (rxn00114_c), EC 2.7.2.2
   ATP + CO2 + NH3 <-> ADP + 2 H+ + Carbamoylphosphate  (cytosol)
   Genes: 1598_._307_._peg_._1736

49. 5-Hydroxyisourate amidohydrolase (rxn04453_c), EC 3.5.2.17
   H2O + 5-Hydroxyisourate -> H+ + 5-Hydroxy-2-oxo-4-ureido-2,5-dihydro-1H-imidazole-5-carboxylate  (cytosol)
   Genes: 1598_._307_._peg_._2046 or 1598_._307_._peg_._600

50. rxn04457 (rxn04457_c)
   5-Hydroxy-2-oxo-4-ureido-2,5-dihydro-1H-imidazole-5-carboxylate -> CO2 + (R)-Allantoin  (cytosol)

51. 2'-Deoxyadenosine 5'-triphosphate:oxydized-thioredoxin 2'-oxidoreductase (rxn05232_c), EC 1.17.4.2
   ATP + trdrd -> H2O + dATP + trdox  (cytosol)
   Genes: 1598_._307_._peg_._2136